Shewanella_sp._MR-4_SEED_model (yw595/SEED): Histidine Degradation
Organism: Shewanella sp.
4 reactions and 4 genes.

1. N-Formimino-L-glutamate formiminohydrolase (rxn01639), EC 3.5.3.8
   L-Glutamate + Formamide → H2O + N-Formimino-L-glutamate  (cytosol)
   Genes: peg.3688

2. 4-imidazolone-5-propanoate amidohydrolase (rxn01642), EC 3.5.2.7
   H2O + 4-Imidazolone-5-propanoate → N-Formimino-L-glutamate  (cytosol)
   Genes: peg.103

3. 4,5-Dihydro-4-oxo-5-imidazolepropanoate hydro-lyase (rxn02085), EC 4.2.1.49
   4-Imidazolone-5-propanoate ⇌ H2O + Urocanate  (cytosol)
   Genes: peg.105

4. L-Histidine ammonia-lyase (rxn00867), EC 4.3.1.3
   L-Histidine → NH3 + Urocanate  (cytosol)
   Genes: peg.106

Genes: peg.3688, peg.103, peg.105, peg.106